Pathway: Biosynthesis of nucleotide sugars - Pedobacter riviphilus
KEGG pathway prk01250
Organism: Pedobacter riviphilus (Prokaryotes > Bacteria > Bacteroidota > Pedobacter)
The steps and any description are KEGG's general ones. This genome's genes are matched to them by orthology.
Class: Pathway map

[CMP-KDO biosynthesis, ribulose-5P => CMP-KDO (module M00063, complete in this genome)]
1) D-Ribulose 5-phosphate => D-Arabinose 5-phosphate. D-Arabinose 5-phosphate <=> D-Ribulose 5-phosphate (R01530, EC 5.3.1.13). Catalysed by arabinose-5-phosphate isomerase: H9N25_08920.
2) D-Arabinose 5-phosphate => 3-Deoxy-D-manno-octulosonate 8-phosphate. 3-Deoxy-D-manno-octulosonate 8-phosphate + Orthophosphate <=> Phosphoenolpyruvate + D-Arabinose 5-phosphate + H2O (R03254, EC 2.5.1.55). Catalysed by 2-dehydro-3-deoxyphosphooctonate aldolase (KDO 8-P synthase): kdsA (H9N25_08930).
3) 3-Deoxy-D-manno-octulosonate 8-phosphate => 3-Deoxy-D-manno-octulosonate. 3-Deoxy-D-manno-octulosonate 8-phosphate + H2O <=> 3-Deoxy-D-manno-octulosonate + Orthophosphate (R03350, EC 3.1.3.45). Catalysed by 3-deoxy-D-manno-octulosonate 8-phosphate phosphatase (KDO 8-P phosphatase): H9N25_03710.
4) 3-Deoxy-D-manno-octulosonate => CMP-3-deoxy-D-manno-octulosonate. CTP + 3-Deoxy-D-manno-octulosonate <=> Diphosphate + CMP-3-deoxy-D-manno-octulosonate (R03351, EC 2.7.7.38). Catalysed by 3-deoxy-manno-octulosonate cytidylyltransferase (CMP-KDO synthetase): kdsB (H9N25_07325).

[dTDP-L-Rha biosynthesis, Glc-1P => dTDP-L-Rha (module M00793, complete in this genome)]
1) D-Glucose 1-phosphate => dTDP-glucose. dTTP + D-Glucose 1-phosphate <=> Diphosphate + dTDP-glucose (R02328, EC 2.7.7.24). Catalysed by glucose-1-phosphate thymidylyltransferase: rfbA (H9N25_18615).
2) dTDP-glucose => dTDP-4-oxo-6-deoxy-D-glucose. dTDP-glucose <=> dTDP-4-oxo-6-deoxy-D-glucose + H2O (R06513, EC 4.2.1.46). Catalysed by dTDP-glucose 4,6-dehydratase: rfbB (H9N25_18630), H9N25_24195.
3) dTDP-4-oxo-6-deoxy-D-glucose <=> dTDP-4-dehydro-beta-L-rhamnose (R06514, EC 5.1.3.13). Catalysed by dTDP-4-dehydrorhamnose 3,5-epimerase: rfbC (H9N25_18625).
4) dTDP-4-dehydro-beta-L-rhamnose => dTDP-L-rhamnose. dTDP-L-rhamnose + NADP+ <=> dTDP-4-dehydro-beta-L-rhamnose + NADPH + H+ (R02777, EC 1.1.1.133). Catalysed by dTDP-4-dehydrorhamnose reductase: rfbD (H9N25_18620).

[GDP-Man biosynthesis, Fru-6P => GDP-Man (module M01000, complete in this genome)]
1) D-Fructose 6-phosphate <=> D-Mannose 6-phosphate. D-Mannose 6-phosphate <=> D-Fructose 6-phosphate (R00772, EC 5.3.1.8). Catalysed by mannose-6-phosphate isomerase: H9N25_01465.
2) D-Mannose 6-phosphate <=> D-Mannose 1-phosphate (R01818, EC 5.4.2.8). Catalysed by phosphomannomutase: glmM (H9N25_12685).
3) D-Mannose 1-phosphate => GDP-mannose. GTP + D-Mannose 1-phosphate <=> Diphosphate + GDP-mannose (R00885, EC 2.7.7.13). Catalysed by mannose-1-phosphate guanylyltransferase: H9N25_08915, H9N25_18540.

[UDP-Gal biosynthesis, Gal => UDP-Gal (module M00554, complete in this genome)]
1) alpha-D-Galactose => alpha-D-Galactose 1-phosphate. ATP + alpha-D-Galactose <=> ADP + alpha-D-Galactose 1-phosphate (R01092, EC 2.7.1.6). Catalysed by galactokinase: H9N25_06410, H9N25_09305.
2) alpha-D-Galactose 1-phosphate => UDP-alpha-D-galactose. UDP-glucose + alpha-D-Galactose 1-phosphate <=> D-Glucose 1-phosphate + UDP-alpha-D-galactose (R00955, EC 2.7.7.12). Catalysed by UDPglucose--hexose-1-phosphate uridylyltransferase: H9N25_06405.

[GDP-L-Fuc biosynthesis, GDP-Man => GDP-L-Fuc (module M01016, complete in this genome)]
1) GDP-mannose => GDP-4-dehydro-6-deoxy-D-mannose. GDP-mannose <=> GDP-4-dehydro-6-deoxy-D-mannose + H2O (R00888, EC 4.2.1.47). Catalysed by GDPmannose 4,6-dehydratase: gmd (H9N25_18590).
2) GDP-4-dehydro-6-deoxy-D-mannose => GDP-L-fucose. GDP-L-fucose + NADP+ <=> GDP-4-dehydro-6-deoxy-D-mannose + NADPH + H+ (R05692, EC 1.1.1.271). Catalysed by GDP-L-fucose synthase: H9N25_18585, H9N25_18990.

[UDP-GlcA/GalA biosynthesis, UDP-Glc => UDP-GlcA => UDP-GalA (module M00999, complete in this genome)]
1) UDP-glucose => UDP-glucuronate. UDP-glucose + H2O + 2 NAD+ <=> UDP-glucuronate + 2 NADH + 2 H+ (R00286, EC 1.1.1.22). Catalysed by UDPglucose 6-dehydrogenase: H9N25_24190.
2) UDP-glucuronate <=> UDP-D-galacturonate (R01385, EC 5.1.3.6). Catalysed by UDP-glucuronate 4-epimerase: H9N25_07800.

[UDP-Galf biosynthesis, UDP-Glc => UDP-Galf (module M01004, complete in this genome)]
1) UDP-glucose <=> UDP-alpha-D-galactose (R00291, EC 5.1.3.2). Catalysed by UDP-glucose 4-epimerase: H9N25_08600, galE (H9N25_24200).
2) UDP-alpha-D-galactose <=> UDP-alpha-D-galactofuranose (R00505, EC 5.4.99.9). Catalysed by UDP-galactopyranose mutase: glf (H9N25_10535).

[UDP-MurNAc biosynthesis, Fru-6P => UDP-MurNAc (module M00995, partly present)]
1) D-Fructose 6-phosphate => D-Glucosamine 6-phosphate. L-Glutamine + D-Fructose 6-phosphate <=> L-Glutamate + D-Glucosamine 6-phosphate (R00768, EC 2.6.1.16). Catalysed by glutamine---fructose-6-phosphate transaminase (isomerizing): glmS (H9N25_18510).
2) D-Glucosamine 6-phosphate => alpha-D-Glucosamine 1-phosphate. Reaction R02060. No gene is listed for this step.
3) alpha-D-Glucosamine 1-phosphate => N-Acetyl-alpha-D-glucosamine 1-phosphate. Reaction R05332. No gene is listed for this step.
4) N-Acetyl-alpha-D-glucosamine 1-phosphate => UDP-N-acetyl-alpha-D-glucosamine. Reaction R00416. No gene is listed for this step.
5) UDP-N-acetyl-alpha-D-glucosamine => UDP-N-acetyl-3-(1-carboxyvinyl)-D-glucosamine. Phosphoenolpyruvate + UDP-N-acetyl-alpha-D-glucosamine <=> UDP-N-acetyl-3-(1-carboxyvinyl)-D-glucosamine + Orthophosphate (R00660, EC 2.5.1.7). Catalysed by UDP-N-acetylglucosamine 1-carboxyvinyltransferase: murA (H9N25_04680).
6) UDP-N-acetyl-3-(1-carboxyvinyl)-D-glucosamine => UDP-N-acetylmuramate. UDP-N-acetylmuramate + NAD+ <=> UDP-N-acetyl-3-(1-carboxyvinyl)-D-glucosamine + NADH + H+ (R03191, EC 1.3.1.98). Catalysed by UDP-N-acetylmuramate dehydrogenase: murB (H9N25_23105). Alternatively: UDP-N-acetylmuramate + NADP+ <=> UDP-N-acetyl-3-(1-carboxyvinyl)-D-glucosamine + NADPH + H+ (R03192, EC 1.3.1.98). Catalysed by UDP-N-acetylmuramate dehydrogenase: murB.

[UDP-Glc biosynthesis, Glc => UDP-Glc (module M00549, partly present)]
1) alpha-D-Glucose => alpha-D-Glucose 6-phosphate. ATP + alpha-D-Glucose <=> ADP + alpha-D-Glucose 6-phosphate (R01786, EC 2.7.1.2). Catalysed by glucokinase: H9N25_11605. Alternatively: Polyphosphate + alpha-D-Glucose <=> Polyphosphate + alpha-D-Glucose 6-phosphate (R02189, EC 2.7.1.63). Catalysed by polyphosphate glucokinase: H9N25_09005.
2) alpha-D-Glucose 6-phosphate => D-Glucose 1-phosphate. D-Glucose 1-phosphate <=> alpha-D-Glucose 6-phosphate (R00959, EC 5.4.2.2). Catalysed by phosphoglucomutase: H9N25_09130.
3) D-Glucose 1-phosphate => UDP-glucose. Reaction R00289. No gene is listed for this step.

[UDP-GalNAcA biosynthesis, UDP-GlcNAc => UDP-GalNAcA (module M01036, partly present)]
1) UDP-N-acetyl-alpha-D-glucosamine => UDP-N-acetyl-2-amino-2-deoxy-D-glucuronate. UDP-N-acetyl-alpha-D-glucosamine + 2 NAD+ + H2O <=> UDP-N-acetyl-2-amino-2-deoxy-D-glucuronate + 2 NADH + 2 H+ (R00421, EC 1.1.1.136). Catalysed by UDP-N-acetyl-D-glucosamine/UDP-N-acetyl-D-galactosamine dehydrogenase: H9N25_07735, H9N25_18610.
2) UDP-N-acetyl-2-amino-2-deoxy-D-glucuronate <=> UDP-N-acetyl-D-galactosaminuronic acid. Reaction R08706. No gene is listed for this step.
3) From the substrate of step 1: UDP-N-acetyl-alpha-D-glucosamine <=> UDP-N-acetyl-D-galactosamine. Reaction R00418. No gene is listed for this step.
4) UDP-N-acetyl-D-galactosamine => UDP-N-acetyl-D-galactosaminuronic acid. UDP-N-acetyl-D-galactosamine + 2 NAD+ + H2O <=> UDP-N-acetyl-D-galactosaminuronic acid + 2 NADH + 2 H+ (R06894, EC 1.1.1.-). Catalysed by UDP-N-acetyl-D-glucosamine/UDP-N-acetyl-D-galactosamine dehydrogenase: H9N25_07735, H9N25_18610.

[Further reactions]
  D-glycero-beta-D-manno-Heptose 1,7-bisphosphate => D-glycero-beta-D-manno-Heptose 1-phosphate. D-glycero-beta-D-manno-Heptose 1,7-bisphosphate + H2O <=> D-glycero-beta-D-manno-Heptose 1-phosphate + Orthophosphate (R05647, EC 3.1.3.82). Catalysed by D-glycero-D-manno-heptose 1,7-bisphosphate phosphatase: H9N25_08700.
  D-glycero-alpha-D-manno-Heptose 1,7-bisphosphate => D-glycero-alpha-D-manno-Heptose 1-phosphate. D-glycero-alpha-D-manno-Heptose 1,7-bisphosphate + H2O <=> D-glycero-alpha-D-manno-Heptose 1-phosphate + Orthophosphate (R09771, EC 3.1.3.83). Catalysed by D-glycero-D-manno-heptose 1,7-bisphosphate phosphatase: H9N25_08700.
  1,6-Anhydro-N-acetyl-beta-muramate => N-Acetylmuramic acid 6-phosphate. ATP + 1,6-Anhydro-N-acetyl-beta-muramate + H2O <=> ADP + N-Acetylmuramic acid 6-phosphate (R12755, EC 2.7.1.170). Catalysed by anhydro-N-acetylmuramic acid kinase: H9N25_20915.
  myo-Inositol => D-Glucuronate. myo-Inositol + Oxygen <=> D-Glucuronate + H2O (R01184, EC 1.13.99.1). Catalysed by inositol oxygenase: H9N25_06905.
  D-Glucose 1-phosphate => ADP-glucose. ATP + D-Glucose 1-phosphate <=> Diphosphate + ADP-glucose (R00948, EC 2.7.7.27). Catalysed by glucose-1-phosphate adenylyltransferase: H9N25_04440.
  alpha-D-Glucose 6-phosphate <=> D-Fructose 6-phosphate (R13199, EC 5.3.1.9). Catalysed by glucose-6-phosphate isomerase: pgi (H9N25_17420).
  UDP-L-arabinose <=> UDP-L-arabinofuranose (R09009, EC 5.4.99.9). Catalysed by UDP-galactopyranose mutase: glf.
  D-Fructose => D-Fructose 6-phosphate. ATP + D-Fructose <=> ADP + D-Fructose 6-phosphate (R00760, EC 2.7.1.4). Catalysed by fructokinase: H9N25_17640.

[Modules complete in this genome]
  CMP-KDO biosynthesis, ribulose-5P => CMP-KDO (M00063)
  UDP-Gal biosynthesis, Gal => UDP-Gal (M00554)
  dTDP-L-Rha biosynthesis, Glc-1P => dTDP-L-Rha (M00793)
  GDP-L-Fuc biosynthesis, GDP-Man => GDP-L-Fuc (M01016)
  UDP-GlcA/GalA biosynthesis, UDP-Glc => UDP-GlcA => UDP-GalA (M00999)
  UDP-Galf biosynthesis, UDP-Glc => UDP-Galf (M01004)
  GDP-Man biosynthesis, Fru-6P => GDP-Man (M01000)
